One subsystem of IAI1 (AuReMe/MeneVal), a genome-scale metabolic model of an organism or community that the file does not name: 3 reactions and 5 genes.

1. 2-Dehydro-3-deoxy-D-gluconate:NAD+ 5-oxidoreductase
   2-dehydro-3-deoxy-D-gluconate + NAD+ <=> H+ + 3-deoxy-D-glycero-2,5-hexodiulosonate + NADH  (cytosol)
   Genes: ECIAI1_2952

2. ketodeoxygluconokinase
   2-dehydro-3-deoxy-D-gluconate + ATP => H+ + 2-dehydro-3-deoxy-D-gluconate 6-phosphate + ADP  (cytosol)
   Genes: (ECIAI1_1835) or (ECIAI1_3677)

3. multifunctional 2-keto-3-deoxygluconate 6-phosphate aldolase and 2-keto-4-hydroxyglutarate aldolase and oxaloacetate decarboxylase
   2-dehydro-3-deoxy-D-gluconate 6-phosphate => pyruvate + D-glyceraldehyde 3-phosphate  (cytosol)
   Genes: (ECIAI1_3871) or (ECIAI1_1923)

Genes: ECIAI1_2952, ECIAI1_1835, ECIAI1_3677, ECIAI1_3871, ECIAI1_1923

Subsystem: 3,6-anhydro-alpha-L-galactopyranose degradation